One subsystem of filtered-Reactions.tbl (DriesClose/Validation-PaRMMoSaHN), a genome-scale metabolic model of an organism or community that the file does not name: 11 reactions and 2 genes.

1. Adenosine:phosphate alpha-D-ribosyltransferase, EC 2.4.2.1
   Phosphate + Adenosine ⇌ Adenine + Ribose 1-phosphate  (cytosol)
   Genes: NOEMGP_01400
   KEGG R01561; MetaNetX MNXR103343

2. Deoxyadenosine:orthophosphate ribosyltransferase, EC 2.4.2.1
   Phosphate + Deoxyadenosine ⇌ Adenine + deoxyribose-1-phosphate  (cytosol)
   Genes: NOEMGP_01400
   KEGG R02557; MetaNetX MNXR103344

3. Deoxyguanosine:orthophosphate ribosyltransferase, EC 2.4.2.2, 2.4.2.4
   Phosphate + Deoxyguanosine ⇌ Guanine + deoxyribose-1-phosphate  (cytosol)
   Genes: NOEMGP_01400 or NOEMGP_05580
   KEGG R01969; MetaNetX MNXR103346

4. guanosine:phosphate alpha-D-ribosyltransferase, EC 2.4.2.1
   Phosphate + Guanosine ⇌ Ribose 1-phosphate + Guanine  (cytosol)
   Genes: NOEMGP_01400
   KEGG R02147; MetaNetX MNXR103345

5. inosine:phosphate alpha-D-ribosyltransferase, EC 2.4.2.1
   Phosphate + Inosine ⇌ Ribose 1-phosphate + HYXN  (cytosol)
   Genes: NOEMGP_01400
   KEGG R01863; MetaNetX MNXR103347

6. Deoxyinosine:orthophosphate ribosyltransferase, EC 2.4.2.2, 2.4.2.4
   Phosphate + Deoxyinosine ⇌ HYXN + deoxyribose-1-phosphate  (cytosol)
   Genes: NOEMGP_01400 or NOEMGP_05580
   KEGG R02748; MetaNetX MNXR103348

7. deoxyuridine:orthophosphate 2-deoxy-D-ribosyltransferase, EC 2.4.2.2, 2.4.2.4
   Phosphate + Deoxyuridine ⇌ Uracil + deoxyribose-1-phosphate  (cytosol)
   Genes: NOEMGP_01400 or NOEMGP_05580
   KEGG R02484; MetaNetX MNXR97818

8. purine-nucleoside:phosphate ribosyltransferase, EC 2.4.2.1
   Phosphate + Nebularine ⇌ Ribose 1-phosphate + Purine  (cytosol)
   Genes: NOEMGP_01400
   KEGG R08368; MetaNetX MNXR103350

9. N-Ribosylnicotinamide:orthophosphate ribosyltransferase, EC 2.4.2.1
   Phosphate + N-Ribosylnicotinamide → H+ + Ribose 1-phosphate + Nicotinamide  (cytosol)
   Genes: NOEMGP_01400
   KEGG R02294; MetaNetX MNXR103048

10. Nicotinate D-ribonucleoside:orthophosphate ribosyltransferase, EC 2.4.2.1
   Phosphate + Nicotinate D-ribonucleoside → H+ + Ribose 1-phosphate + Niacin  (cytosol)
   Genes: NOEMGP_01400
   KEGG R02295; MetaNetX MNXR102011

11. Xanthosine:orthophosphate ribosyltransferase, EC 2.4.2.1
   Phosphate + Xanthosine → Ribose 1-phosphate + XAN  (cytosol)
   Genes: NOEMGP_01400
   KEGG R02297; MetaNetX MNXR103349

Subsystem: adenine and adenosine salvage III